CoA synthesis in Escherichia coli MP021017 10
Subsystem of AGORA2 Escherichia coli MP021017 10, a genome-scale metabolic model of Escherichia coli MP021017 10, version 2.01. It holds 13 reactions and 11 genes.

reaction | equation | compartment | EC | gene rule | PMID
ATP:Pantothenate 4-Phosphotransferase | ATP + pantetheine <-> ADP + proton + Pantetheine 4-phosphate | cytosol | 2.7.1.33 | 1116064.3.93_7.peg | -
Phosphopantetheine Adenylyltransferase (Ec 2.7.7.3) | ATP + proton + Pantetheine 4-phosphate -> Dephospho-CoA + Diphosphate | cytosol | - | 1116064.3.4357_15.peg | -
Dephospho Coenzyme A Kinase | ATP + Dephospho-CoA -> ADP + Coenzyme A + proton | cytosol | 2.7.1.24 | 1116064.3.400_12.peg | -
2 dehydropantoate formaldehyde lyase 3 methyl 2 oxobutanoate forming | 2-Dehydropantoate <-> 3-methyl-2-oxobutanoate + formaldehyde | cytosol | - | ECMP02101710_RS01510 | -
3-methyl-2-oxobutanoate hydroxymethyltransferase | 3-methyl-2-oxobutanoate + Water + 5,10-Methylenetetrahydrofolate -> 2-Dehydropantoate + 5,6,7,8-Tetrahydrofolate | cytosol | 2.1.2.11 | 1116064.3.432.peg | -
2-dehydropantoate 2-reductase | 2-Dehydropantoate + proton + Nicotinamide adenine dinucleotide phosphate - reduced -> Nicotinamide adenine dinucleotide phosphate + (R)-Pantoate | cytosol | 1.1.1.169 | 1116064.3.670.peg | -
pantothenate synthase | beta-alanine + ATP + (R)-Pantoate -> AMP + proton + (R)-Pantothenate + Diphosphate | cytosol | 6.3.2.1 | 1116064.3.431.peg | -
Pantothenate Kinase | ATP + (R)-Pantothenate -> D-4-Phosphopantothenate + ADP + proton | cytosol | 2.7.1.33 | 1116064.3.93_7.peg | -
Phosphopantothenate-Cysteine Ligase | D-4-Phosphopantothenate + ATP + L-cysteine -> N-((R)-4-Phosphopantothenoyl)-L-cysteine + AMP + proton + Diphosphate | cytosol | 6.3.2.-, 6.3.2.5 | ECMP02101710_RS03350 | -
Phosphopantothenoylcysteine Decarboxylase | N-((R)-4-Phosphopantothenoyl)-L-cysteine + proton -> Carbon dioxide + Pantetheine 4-phosphate | cytosol | 4.1.1.36 | 1116064.3.4362.peg | -
(R)-4-Phosphopantothenate:L-Cysteine Ligase Ec:6.3.2.5 | D-4-Phosphopantothenate + CTP + L-cysteine -> N-((R)-4-Phosphopantothenoyl)-L-cysteine + CMP + proton + Diphosphate | cytosol | 6.3.2.5 | 1116064.3.4362.peg | -
acyl-carrier protein synthase | apoprotein + Coenzyme A -> acyl carrier protein + proton + adenosine 3,5-bismonophosphate(4-) | cytosol | 2.7.8.7 | ECMP02101710_RS08785 | -
[acyl-carrier-protein] phosphodiesterase | acyl carrier protein + Water -> apoprotein + proton + Pantetheine 4-phosphate | cytosol | 3.1.4.14 | ECMP02101710_RS20000 | -

Genes: ECMP02101710_RS01510, ECMP02101710_RS08785, ECMP02101710_RS20000, 1116064.3.400_12.peg, 1116064.3.670.peg, 1116064.3.432.peg, 1116064.3.431.peg, 1116064.3.93_7.peg, 1116064.3.4362.peg, ECMP02101710_RS03350, 1116064.3.4357_15.peg